Klebsiella_pneumoniae_subsp._pneumoniae_HS11286_Metacyc (JunGeng/Microbiota-D3): coenzyme A biosynthesis II (eukaryotic)
Organism: Klebsiella pneumoniae subsp. pneumoniae HS11286
3 reactions and 3 genes.

1. phosphopantothenoylcysteine decarboxylase;4'-phosphopantothenoylcysteine decarboxylase, EC 4.1.1.36
   H+ + (R)-4'-phosphopantothenoyl-L-cysteine → CO2 + 4'-phosphopantetheine  (system)
   Genes: KPHS_51420 [YP_005229442.1]

2. 4'-phosphopantetheine adenylyltransferase;pantetheine-phosphate adenylyltransferase;4'-phosphopantotheine adenylyltransferase, EC 2.7.7.3
   ATP + 4'-phosphopantetheine + H+ → 3'-dephospho-CoA + diphosphate  (system)
   Genes: KPHS_51370 [YP_005229437.1]

3. dephospho-CoA kinase, EC 2.7.1.24
   ATP + 3'-dephospho-CoA → ADP + CoA + H+  (system)
   Genes: KPHS_08240 [YP_005225124.1]

Genes: KPHS_08240, KPHS_51370, KPHS_51420